Heme synthesis in Homo sapiens
Subsystem of simpleRev_recon3 (sysbiolux/ISB705MetabolicNetworkModeling), a genome-scale metabolic model of Homo sapiens. It holds 19 reactions and 10 genes.

1. 5-Aminolevulinate Mitochondrial Transport (5AOPtm)
   5-Amino-4-Oxopentanoate [cytosol] <=> 5-Amino-4-Oxopentanoate [mitochondrion]
   Evidence: PMID 10558864
   Note: NCD. Delta-aminolevulinic acid is produced in mitochondria then converted to PBG in the cytoplasm.  Could not find anything on the transporter itself.

2. Fe3+ Reduction (Ascorbate) (FE3R2e)
   L-Ascorbate + 2 Iron (Fe3+) => H+ + Dehydroascorbide + 2 Iron (Fe2+)  (extracellular space)
   Genes: CYBRD1
   Evidence: PMID 11230685, 12755454
   Note: stoichiometry unknown; inferred from EC1.16.1.7 NCD

3. Porphobilinogen Synthase (PPBNGS), EC 4.2.1.24
   2 5-Amino-4-Oxopentanoate => 2 H2O + H+ + Porphobilinogen  (cytosol)
   Genes: ALAD or ALAD

4. Hydroxymethylbilane Synthase (HMBS), EC 4.3.1.8
   H2O + 4 Porphobilinogen => 4 Ammonium + Hydroxymethylbilane  (cytosol)
   Genes: HMBS
   Evidence: PMID 2875434

5. Uroporphyrinogen-Iii Synthase (UPP3S), EC 4.2.1.75
   Hydroxymethylbilane => H2O + Uroporphyrinogen Iii  (cytosol)
   Genes: UROS
   Evidence: PMID 3174619

6. RE3637C, EC 6.2.1.3
   Uroporphyrinogen Iii => 6 H+ + Uroporphyrin I  (cytosol)
   Evidence: PMID 11281297

7. Uroporphyrinogen Decarboxylase (Uroporphyrinogen Iii) (UPPDC1), EC 4.1.1.37
   4 H+ + Uroporphyrinogen Iii => 4 CO2 + Coproporphyrinogen Iii  (cytosol)
   Genes: UROD
   Evidence: PMID 3015909
   Note: Acts on a number of porphyrinogens, r0606

8. RE3052C, EC 1.1.1.184
   Coproporphyrinogen Iii => 6 H+ + Coproporphyrin Iii  (cytosol)
   Evidence: PMID 11281297

9. Coproporphyrinogen Oxidase (O2 Required) (CPPPGO), EC 1.3.3.3
   Oxygen + 2 H+ + Coproporphyrinogen Iii => 2 H2O + 2 CO2 + Protoporphyrinogen Ix  (cytosol)
   Genes: CPOX
   Evidence: PMID 8407975

10. Protoporphyrinogen Ix Mitochondrial Transport (PPPG9tm)
   Protoporphyrinogen Ix [cytosol] => Protoporphyrinogen Ix [mitochondrion]
   Evidence: PMID 14623258
   Note: NCD. Benzodiazepine receptor PBR see also 17168567

11. Protoporphyrinogen Oxidase, Mitochondrial (PPPGOm), EC 1.3.3.4
   3 Oxygen + 2 Protoporphyrinogen Ix => 6 H2O + 2 Protoporphyrin  (mitochondrion)
   Genes: PPOX
   Evidence: PMID 8771201

12. Ferrochelatase, Mitochondrial (FCLTm), EC 4.99.1.1
   Iron (Fe2+) + Protoporphyrin => 2 H+ + Protoheme  (mitochondrion)
   Genes: FECH or FECH
   Evidence: PMID 7983009

13. Protoporphyrinogen Oxidase (Aerobic) (PPPGOc)
   1.5 Oxygen + Protoporphyrinogen Ix => 3 H2O + Protoporphyrin  (cytosol)
   Evidence: PMID 21749716
   Note: taken from RBC model

14. Ferrochelatase, Cytosol (FCLTc)
   Iron (Fe2+) + Protoporphyrin => 2 H+ + Protoheme  (cytosol)
   Evidence: PMID 21749716
   Note: taken from RBC model

15. Protoporphyrinogen Oxidase (HMR_4757), EC 1.3.3.4
   3 Oxygen + Protoporphyrinogen Ix => 3 Hydrogen Peroxide + Protoporphyrin  (cytosol)
   Genes: PPOX

16. HMR 4771 (HMR_4771)
   Hydroxymethylbilane => H2O + Uroporphyrinogeni  (cytosol)

17. Uroporphyrinogen Decarboxylase (HMR_4772), EC 4.1.1.37
   4 H+ + Uroporphyrinogeni => 4 CO2 + Coproporphyrinogen I  (cytosol)
   Genes: UROD
   Evidence: PMID 17360334

18. RE3051 (RE3051C), EC 1.1.1.184
   Coproporphyrinogen I => 6 H+ + Coproporphyrin I  (cytosol)
   Evidence: PMID 11281297

19. Bilirubin:NAD+ Oxidoreductase (HMR_4764), EC 1.3.1.24
   H+ + NADH + Biliverdin => NAD+ + Bilirubin  (cytosol)
   Genes: BLVRB or BLVRA

Genes: FECH, CYBRD1, PPOX, CPOX, HMBS, ALAD, UROS, UROD, BLVRB, BLVRA